One subsystem of Opt171101_1.gapfilled (migp11/consistency-analysis), a genome-scale metabolic model of an organism or community that the file does not name: 19 reactions and 8 genes.

1. Dipeptide transport via ABC system (ala-gly), EC 3.6.3.23, 3.A.1.5.-
   L-alanylglycine [extracellular] + H2O [cytosol] + ATP [cytosol] → L-alanylglycine [cytosol] + ADP [cytosol] + H+ [cytosol] + Phosphate [cytosol]
   Genes: (peg.1190) or (peg.1381) or (peg.1702 and peg.1703 and peg.1704 and peg.1705 and peg.2196) or (peg.327)

2. Dipeptide transport via ABC system (ala-his), EC 3.6.3.23, 3.A.1.5.-
   H2O [cytosol] + Ala-His [extracellular] + ATP [cytosol] → Ala-His [cytosol] + ADP [cytosol] + Phosphate [cytosol] + H+ [cytosol]
   Genes: (peg.1190) or (peg.1381) or (peg.1702 and peg.1703 and peg.1704 and peg.1705 and peg.2196) or (peg.327)

3. Dipeptide transport via ABC system (ala-gln), EC 3.6.3.23, 3.A.1.5.-
   Ala-Gln [extracellular] + H2O [cytosol] + ATP [cytosol] → ADP [cytosol] + Phosphate [cytosol] + H+ [cytosol] + Ala-Gln [cytosol]
   Genes: (peg.1190) or (peg.1381) or (peg.1702 and peg.1703 and peg.1704 and peg.1705 and peg.2196) or (peg.327)

4. Dipeptide transport via ABC system (ala-glu), EC 3.A.1.5.-
   H2O [cytosol] + ATP [cytosol] + ala-L-glu-L [extracellular] → ala-L-glu-L [cytosol] + ADP [cytosol] + H+ [cytosol] + Phosphate [cytosol]
   Genes: (peg.1190) or (peg.1381) or (peg.1702 and peg.1703 and peg.1704 and peg.1705 and peg.2196) or (peg.327)

5. Dipeptide transport via ABC system (gly-asn), EC 3.A.1.5.-
   H2O [cytosol] + gly-asn-L [extracellular] + ATP [cytosol] → gly-asn-L [cytosol] + ADP [cytosol] + Phosphate [cytosol] + H+ [cytosol]
   Genes: (peg.1190) or (peg.1381) or (peg.1702 and peg.1703 and peg.1704 and peg.1705 and peg.2196) or (peg.327)

6. Dipeptide transport via ABC system (gly-gln), EC 3.6.3.23, 3.A.1.5.-
   H2O [cytosol] + Gly-Gln [extracellular] + ATP [cytosol] → ADP [cytosol] + Phosphate [cytosol] + Gly-Gln [cytosol] + H+ [cytosol]
   Genes: (peg.1190) or (peg.1381) or (peg.1702 and peg.1703 and peg.1704 and peg.1705 and peg.2196) or (peg.327)

7. Dipeptide transport via ABC system (ala-thr), EC 3.A.1.5.-
   ala-L-Thr-L [extracellular] + H2O [cytosol] + ATP [cytosol] → ala-L-Thr-L [cytosol] + ADP [cytosol] + Phosphate [cytosol] + H+ [cytosol]
   Genes: (peg.1190) or (peg.1381) or (peg.1702 and peg.1703 and peg.1704 and peg.1705 and peg.2196) or (peg.327)

8. Dipeptide transport via ABC system (cgly), EC 3.6.3.23, 3.A.1.5.-
   H2O [cytosol] + Cys-Gly [extracellular] + ATP [cytosol] → ADP [cytosol] + Phosphate [cytosol] + Cys-Gly [cytosol] + H+ [cytosol]
   Genes: (peg.1190) or (peg.1381) or (peg.1702 and peg.1703 and peg.1704 and peg.1705 and peg.2196) or (peg.327)

9. Dipeptide transport via ABC system (gly-pro-L), EC 3.A.1.5.-
   gly-pro-L [extracellular] + H2O [cytosol] + ATP [cytosol] → ADP [cytosol] + Phosphate [cytosol] + H+ [cytosol] + gly-pro-L [cytosol]
   Genes: (peg.1190) or (peg.1381) or (peg.1702 and peg.1703 and peg.1704 and peg.1705 and peg.2196) or (peg.327)

10. Dipeptide transport via ABC system (ala-asp), EC 3.6.3.23, 3.A.1.5.-
   H2O [cytosol] + ATP [cytosol] + ala-L-asp-L [extracellular] → ADP [cytosol] + Phosphate [cytosol] + ala-L-asp-L [cytosol] + H+ [cytosol]
   Genes: (peg.1190) or (peg.1381) or (peg.1702 and peg.1703 and peg.1704 and peg.1705 and peg.2196) or (peg.327)

11. Dipeptide transport via ABC system (gly-asp), EC 3.6.3.23
   ATP [cytosol] + gly-asp-L [extracellular] + H2O [cytosol] → ADP [cytosol] + gly-asp-L [cytosol] + H+ [cytosol] + Phosphate [cytosol]
   Genes: (peg.1190) or (peg.1381) or (peg.1702 and peg.1703 and peg.1704 and peg.1705 and peg.2196) or (peg.327)

12. Dipeptide transport via ABC system (met-ala), EC 3.A.1.5.-
   met-L-ala-L [extracellular] + H2O [cytosol] + ATP [cytosol] → ADP [cytosol] + met-L-ala-L [cytosol] + H+ [cytosol] + Phosphate [cytosol]
   Genes: (peg.1190) or (peg.1381) or (peg.1702 and peg.1703 and peg.1704 and peg.1705 and peg.2196) or (peg.327)

13. Dipeptide transport via ABC system (gly-met), EC 3.6.3.23, 3.A.1.5.-
   H2O [cytosol] + Gly-Met [extracellular] + ATP [cytosol] ⇌ ADP [cytosol] + Gly-Met [cytosol] + H+ [cytosol] + Phosphate [cytosol]
   Genes: (peg.1190) or (peg.1381) or (peg.1702 and peg.1703 and peg.1704 and peg.1705 and peg.2196) or (peg.327)

14. Dipeptide transport via ABC system (gly-glu)
   H2O [cytosol] + gly-glu-L [extracellular] + ATP [cytosol] → ADP [cytosol] + gly-glu-L [cytosol] + H+ [cytosol] + Phosphate [cytosol]
   Genes: (peg.1190) or (peg.1381) or (peg.1702 and peg.1703 and peg.1704 and peg.1705 and peg.2196) or (peg.327)

15. Gly-Phe ABC transporters, EC 3.A.1.5.-
   H2O [cytosol] + Gly-Phe [extracellular] + ATP [cytosol] → Gly-Phe [cytosol] + ADP [cytosol] + Phosphate [cytosol] + H+ [cytosol]
   Genes: (peg.1190) or (peg.1381) or (peg.1702 and peg.1703 and peg.1704 and peg.1705 and peg.2196) or (peg.327)

16. Gly-Try ABC transporters, EC 3.A.1.5.-
   Gly-Tyr [extracellular] + H2O [cytosol] + ATP [cytosol] → ADP [cytosol] + H+ [cytosol] + Phosphate [cytosol] + Gly-Tyr [cytosol]
   Genes: (peg.1190) or (peg.1381) or (peg.1702 and peg.1703 and peg.1704 and peg.1705 and peg.2196) or (peg.327)

17. Gly-Leu ABC transporters, EC 3.A.1.5.-
   H2O [cytosol] + Gly-Leu [extracellular] + ATP [cytosol] → Gly-Leu [cytosol] + ADP [cytosol] + Phosphate [cytosol] + H+ [cytosol]
   Genes: (peg.1190) or (peg.1381) or (peg.1702 and peg.1703 and peg.1704 and peg.1705 and peg.2196) or (peg.327)

18. Gly-Cys ABC transporters, EC 3.A.1.5.-
   Gly-Cys [extracellular] + H2O [cytosol] + ATP [cytosol] → ADP [cytosol] + Gly-Cys [cytosol] + H+ [cytosol] + Phosphate [cytosol]
   Genes: (peg.1190) or (peg.1381) or (peg.1702 and peg.1703 and peg.1704 and peg.1705 and peg.2196) or (peg.327)

19. Dipeptide transport via ABC system (ala-leu), EC 3.6.3.23, 3.A.1.5.-
   Ala-Leu [extracellular] + H2O [cytosol] + ATP [cytosol] → Phosphate [cytosol] + ADP [cytosol] + Ala-Leu [cytosol] + H+ [cytosol]
   Genes: (peg.1190) or (peg.1381) or (peg.1702 and peg.1703 and peg.1704 and peg.1705 and peg.2196) or (peg.327)

Genes: peg.1190, peg.1381, peg.1702, peg.1703, peg.1704, peg.1705, peg.2196, peg.327

Subsystem: ABC transporter dipeptide (TC 3.A.1.5.2)